One subsystem of Path2Models BMID000000142234, a genome-scale metabolic model of Mannheimia haemolytica M42548: 15 reactions and 7 genes.
The model assigns no subsystems; reactions are grouped by the KEGG pathway of their KEGG reaction, so a group may be only a fragment of its pathway. Arrows are two-way because the pipeline did not curate directions.

1. Pyridoxamine-5'-phosphate:oxygen oxidoreductase (deaminating), EC 1.4.3.5
   H2O + pyridoxamine 5'-phosphate(1-) + dioxygen <=> NH4(+) + pyridoxal 5'-phosphate + hydrogen peroxide  (intracellular)
   Genes: MHH_c06080
   KEGG R00277

2. Pyridoxamine:oxygen oxidoreductase (deaminating), EC 1.4.3.5
   H2O + dioxygen + pyridoxaminium(1+) <=> NH4(+) + hydrogen peroxide + pyridoxal  (intracellular)
   Genes: MHH_c06080
   KEGG R01710

3. ATP:pyridoxal 5'-phosphotransferase, EC 2.7.1.35
   H(+) + pyridoxal 5'-phosphate + ADP <=> ATP + pyridoxal  (intracellular)
   Genes: MHH_c04100
   KEGG R00174

4. Pyridoxine:oxygen oxidoreductase (deaminating), EC 1.1.3.12, 1.4.3.5
   dioxygen + pyridoxine <=> hydrogen peroxide + pyridoxal  (intracellular)
   Genes: MHH_c06080
   KEGG R01711

5. Pyridoxine:NADP+ 4-oxidoreductase, EC 1.1.1.65
   H(+) + pyridoxal + NADPH <=> pyridoxine + NADP(+)  (intracellular)
   Genes: MHH_c06080
   KEGG R01708

6. ATP:pyridoxine 5'-phosphotransferase, EC 2.7.1.-, 2.7.1.35
   H(+) + pyridoxine 5'-phosphate(2-) + ADP <=> ATP + pyridoxine  (intracellular)
   Genes: MHH_c04100
   KEGG R01909

7. pyridoxine-5'-phosphate phosphohydrolase, EC 3.1.3.74
   H2O + pyridoxine 5'-phosphate(2-) <=> pyridoxine + phosphate  (intracellular)
   Genes: MHH_c04100
   KEGG R01911

8. pyridoxal-5'-phosphate phosphohydrolase, EC 3.1.3.74
   pyridoxal + phosphate <=> pyridoxal 5'-phosphate + H2O  (intracellular)
   Genes: MHH_c04100
   KEGG R00173

9. Pyridoxal 5-phosphate synthase, EC 4.3.3.6
   H(+) + pyridoxal 5'-phosphate + 3 H2O + L-glutamate + phosphate <=> D-ribulose 5-phosphate(2-) + L-glutamine zwitterion + D-glyceraldehyde 3-phosphate  (intracellular)
   Genes: MHH_c03060 or MHH_c03050
   KEGG R07456

10. Pyridoxine 5-phosphate:oxygen oxidoreductase, EC 1.4.3.5
   dioxygen + pyridoxine 5'-phosphate(2-) <=> pyridoxal 5'-phosphate + hydrogen peroxide  (intracellular)
   Genes: MHH_c06080
   KEGG R00278

11. ATP:pyridoxal 5'-phosphotransferase, EC 2.7.1.35
   H(+) + pyridoxamine 5'-phosphate(1-) + ADP <=> ATP + pyridoxaminium(1+)  (intracellular)
   Genes: MHH_c04100
   KEGG R02493

12. pyridoxamine-5'-phosphate phosphohydrolase, EC 3.1.3.74
   H2O + pyridoxamine 5'-phosphate(1-) <=> pyridoxaminium(1+) + phosphate  (intracellular)
   Genes: MHH_c04100
   KEGG R02494

13. NAD-dependent threonine 4-phosphate dehydrogenase, EC 1.1.1.262
   2 H(+) + NADH(2-) + (2S)-2-amino-3-oxo-4-(phosphonatooxy)butanoate <=> 4-(phosphonooxy)-L-threonine + NAD(+)  (intracellular)
   Genes: MHH_c08820
   KEGG R05681

14. O-Phospho-4-hydroxy-L-threonine phospho-lyase (adding water), EC 4.2.3.1
   H2O + 4-(phosphonooxy)-L-threonine <=> 4-hydroxy-L-threonine + phosphate  (intracellular)
   Genes: MHH_c09240
   KEGG R05086

15. O-Phospho-4-hydroxy-L-threonine:2-oxoglutarate aminotransferase, EC 2.6.1.52
   2-oxoglutarate + 4-(phosphonooxy)-L-threonine <=> (R)-3-hydroxy-2-oxo-4-(phosphonatoooxy)butanoate + L-glutamate  (intracellular)
   Genes: MHH_c21870
   KEGG R05085

Subsystem: Vitamin B6 metabolism